A KEGG organism pathway
Organism: Leuconostoc citreum (Prokaryotes > Bacteria > Bacilli > Leuconostoc)
The steps and any description are KEGG's general ones. This genome's genes are matched to them by orthology.

## Reaction sequence 1
Step 1: Chorismate <=> Isochorismate (R01717, EC 5.4.4.2). Catalysed by menaquinone-specific isochorismate synthase: LCK_00953.
Step 2: Isochorismate => 2-Succinyl-5-enolpyruvyl-6-hydroxy-3-cyclohexene-1-carboxylate. Isochorismate + 2-Oxoglutarate <=> 2-Succinyl-5-enolpyruvyl-6-hydroxy-3-cyclohexene-1-carboxylate + CO2 (R08165, EC 2.2.1.9). Catalysed by 2-succinyl-5-enolpyruvyl-6-hydroxy-3-cyclohexene-1-carboxylate synthase: menD (LCK_00952).
Step 3: 2-Succinyl-5-enolpyruvyl-6-hydroxy-3-cyclohexene-1-carboxylate => (1R,6R)-6-Hydroxy-2-succinylcyclohexa-2,4-diene-1-carboxylate. 2-Succinyl-5-enolpyruvyl-6-hydroxy-3-cyclohexene-1-carboxylate <=> (1R,6R)-6-Hydroxy-2-succinylcyclohexa-2,4-diene-1-carboxylate + Pyruvate (R08166, EC 4.2.99.20). Catalysed by 2-succinyl-6-hydroxy-2,4-cyclohexadiene-1-carboxylate synthase: LCK_00951.
Step 4: (1R,6R)-6-Hydroxy-2-succinylcyclohexa-2,4-diene-1-carboxylate => 2-Succinylbenzoate. 2-Succinylbenzoate + H2O <=> (1R,6R)-6-Hydroxy-2-succinylcyclohexa-2,4-diene-1-carboxylate (R04031, EC 4.2.1.113). Catalysed by o-succinylbenzoate synthase: LCK_00950.
Step 5: 2-Succinylbenzoate => 2-Succinylbenzoyl-CoA. ATP + 2-Succinylbenzoate + CoA <=> AMP + Diphosphate + 2-Succinylbenzoyl-CoA (R04030, EC 6.2.1.26). Catalysed by o-succinylbenzoate---CoA ligase: menE (LCK_01676).
Step 6: 2-Succinylbenzoyl-CoA => 1,4-Dihydroxy-2-naphthoyl-CoA. 2-Succinylbenzoyl-CoA <=> 1,4-Dihydroxy-2-naphthoyl-CoA + H2O (R07263, EC 4.1.3.36). Catalysed by naphthoate synthase: menB (LCK_01696).
Step 7: 1,4-Dihydroxy-2-naphthoyl-CoA => 1,4-Dihydroxy-2-naphthoate. 1,4-Dihydroxy-2-naphthoyl-CoA + H2O <=> 1,4-Dihydroxy-2-naphthoate + CoA (R07262, EC 3.1.2.28). Catalysed by 1,4-dihydroxy-2-naphthoyl-CoA hydrolase: LCK_01697.
Step 8: 1,4-Dihydroxy-2-naphthoate + all-trans-Polyprenyl diphosphate => Demethylmenaquinol. all-trans-Polyprenyl diphosphate + 1,4-Dihydroxy-2-naphthoate <=> Demethylmenaquinol + Diphosphate + CO2 (R10757, EC 2.5.1.74). Catalysed by 1,4-dihydroxy-2-naphthoate polyprenyltransferase: LCK_01434.
Step 9: Demethylmenaquinol => Menaquinol. Demethylmenaquinol + S-Adenosyl-L-methionine <=> Menaquinol + S-Adenosyl-L-homocysteine (R09736, EC 2.1.1.163). Catalysed by demethylmenaquinone methyltransferase / 2-methoxy-6-polyprenyl-1,4-benzoquinol methylase: ubiE (LCK_01675).

## Reaction sequence 2
Step 1: UMP <=> UDP. ATP + UMP <=> ADP + UDP (R00158, EC 2.7.4.22). Catalysed by uridylate kinase: pyrH (LCK_00988).
Step 2: UDP <=> UTP. ATP + UDP <=> ADP + UTP (R00156, EC 2.7.4.6). Catalysed by nucleoside-diphosphate kinase: ndk (LCK_01300).
Step 3: UTP => CTP. ATP + UTP + Ammonia <=> ADP + Orthophosphate + CTP (R00571, EC 6.3.4.2). Catalysed by CTP synthase: pyrG (LCK_01337). Alternatively: ATP + UTP + L-Glutamine + H2O <=> ADP + Orthophosphate + CTP + L-Glutamate (R00573, EC 6.3.4.2). Catalysed by CTP synthase: pyrG.
Step 4: CTP <=> CDP. ATP + CDP <=> ADP + CTP (R00570, EC 2.7.4.6). Catalysed by nucleoside-diphosphate kinase: ndk.

## Reaction sequence 3
Step 1: Pantothenate => D-4'-Phosphopantothenate. ATP + Pantothenate <=> ADP + D-4'-Phosphopantothenate (R03018, EC 2.7.1.33). Catalysed by type I pantothenate kinase: coaA (LCK_01616).
Step 2: D-4'-Phosphopantothenate => (R)-4'-Phosphopantothenoyl-L-cysteine. CTP + D-4'-Phosphopantothenate + L-Cysteine <=> CMP + Diphosphate + (R)-4'-Phosphopantothenoyl-L-cysteine (R04231, EC 6.3.2.5). Catalysed by phosphopantothenoylcysteine decarboxylase / phosphopantothenate---cysteine ligase: coaBC (LCK_01009).
Step 3: (R)-4'-Phosphopantothenoyl-L-cysteine => Pantetheine 4'-phosphate. (R)-4'-Phosphopantothenoyl-L-cysteine <=> Pantetheine 4'-phosphate + CO2 (R03269, EC 4.1.1.36). Catalysed by phosphopantothenoylcysteine decarboxylase / phosphopantothenate---cysteine ligase: coaBC.
Step 4: Pantetheine 4'-phosphate => Dephospho-CoA. ATP + Pantetheine 4'-phosphate <=> Diphosphate + Dephospho-CoA (R03035, EC 2.7.7.3). Catalysed by pantetheine-phosphate adenylyltransferase: coaD (LCK_00491).
Step 5: Dephospho-CoA => CoA. ATP + Dephospho-CoA <=> ADP + CoA (R00130, EC 2.7.1.24). Catalysed by dephospho-CoA kinase: coaE (LCK_00336).

## Reaction sequence 4
Step 1: IMP => N6-(1,2-Dicarboxyethyl)-AMP. GTP + IMP + L-Aspartate <=> GDP + Orthophosphate + N6-(1,2-Dicarboxyethyl)-AMP (R01135, EC 6.3.4.4). Catalysed by adenylosuccinate synthase: purA (LCK_01279).
Step 2: N6-(1,2-Dicarboxyethyl)-AMP => AMP. N6-(1,2-Dicarboxyethyl)-AMP <=> Fumarate + AMP (R01083, EC 4.3.2.2). Catalysed by adenylosuccinate lyase: purB (LCK_00618).
Step 3: AMP => ADP. ATP + AMP <=> 2 ADP (R00127, EC 2.7.4.3). Catalysed by adenylate kinase: adk (LCK_01575).
Step 4: ADP => ATP. ATP + NDP <=> ADP + Nucleoside triphosphate (R00331, EC 2.7.4.6). Catalysed by nucleoside-diphosphate kinase: ndk.

## Reaction sequence 5
Step 1: Tetrahydrofolate => 5,10-Methylenetetrahydrofolate. 5,10-Methylenetetrahydrofolate + Glycine + H2O <=> Tetrahydrofolate + L-Serine (R00945, EC 2.1.2.1). Catalysed by glycine hydroxymethyltransferase: glyA (LCK_00725).
Step 2: 5,10-Methylenetetrahydrofolate <=> 5,10-Methenyltetrahydrofolate. 5,10-Methylenetetrahydrofolate + NADP+ <=> 5,10-Methenyltetrahydrofolate + NADPH (R01220, EC 1.5.1.5). Catalysed by methylenetetrahydrofolate dehydrogenase (NADP+) / methenyltetrahydrofolate cyclohydrolase: folD (LCK_01322).
Step 3: 5,10-Methenyltetrahydrofolate <=> 10-Formyltetrahydrofolate. 5,10-Methenyltetrahydrofolate + H2O <=> 10-Formyltetrahydrofolate + H+ (R01655, EC 3.5.4.9). Catalysed by methylenetetrahydrofolate dehydrogenase (NADP+) / methenyltetrahydrofolate cyclohydrolase: folD.
Step 4: 10-Formyltetrahydrofolate => Tetrahydrofolate. Tetrahydrofolate + Formate + ATP <=> ADP + Orthophosphate + 10-Formyltetrahydrofolate (R00943, EC 6.3.4.3). Catalysed by formate--tetrahydrofolate ligase: fhs (LCK_00614).

## Reaction sequence 6 (genes listed for only part of it)
Step 1: GTP => 2,5-Diamino-6-(5-phospho-D-ribosylamino)pyrimidin-4(3H)-one. GTP + 4 H2O <=> Formate + 2,5-Diamino-6-(5-phospho-D-ribosylamino)pyrimidin-4(3H)-one + 2 Orthophosphate (R00425, EC 3.5.4.25). Catalysed by 3,4-dihydroxy 2-butanone 4-phosphate synthase / GTP cyclohydrolase II: ribA (LCK_00764).
Step 2: 2,5-Diamino-6-(5-phospho-D-ribosylamino)pyrimidin-4(3H)-one => 5-Amino-6-(5'-phosphoribosylamino)uracil. 2,5-Diamino-6-(5-phospho-D-ribosylamino)pyrimidin-4(3H)-one + H2O <=> 5-Amino-6-(5'-phosphoribosylamino)uracil + Ammonia (R03459, EC 3.5.4.26). Catalysed by diaminohydroxyphosphoribosylaminopyrimidine deaminase / 5-amino-6-(5-phosphoribosylamino)uracil reductase: ribD (LCK_00762).
Step 3: 5-Amino-6-(5'-phosphoribosylamino)uracil => 5-Amino-6-(5'-phospho-D-ribitylamino)uracil. 5-Amino-6-(5'-phospho-D-ribitylamino)uracil + NADP+ <=> 5-Amino-6-(5'-phosphoribosylamino)uracil + NADPH + H+ (R03458, EC 1.1.1.193). Catalysed by diaminohydroxyphosphoribosylaminopyrimidine deaminase / 5-amino-6-(5-phosphoribosylamino)uracil reductase: ribD.
Step 4: 5-Amino-6-(5'-phospho-D-ribitylamino)uracil => 5-Amino-6-(1-D-ribitylamino)uracil. Reaction R07280. No gene is listed for this step.
Step 5: New starting compound: D-Ribulose 5-phosphate => L-3,4-Dihydroxybutan-2-one 4-phosphate. D-Ribulose 5-phosphate <=> L-3,4-Dihydroxybutan-2-one 4-phosphate + Formate (R07281, EC 4.1.99.12). Catalysed by 3,4-dihydroxy 2-butanone 4-phosphate synthase / GTP cyclohydrolase II: ribA.
Step 6: 5-Amino-6-(1-D-ribitylamino)uracil + L-3,4-Dihydroxybutan-2-one 4-phosphate => 6,7-Dimethyl-8-(D-ribityl)lumazine. 5-Amino-6-(1-D-ribitylamino)uracil + L-3,4-Dihydroxybutan-2-one 4-phosphate <=> 6,7-Dimethyl-8-(D-ribityl)lumazine + 2 H2O + Orthophosphate (R04457, EC 2.5.1.78). Catalysed by 6,7-dimethyl-8-ribityllumazine synthase: ribH (LCK_00765).
Step 7: 6,7-Dimethyl-8-(D-ribityl)lumazine => Riboflavin. 2 6,7-Dimethyl-8-(D-ribityl)lumazine <=> Riboflavin + 5-Amino-6-(1-D-ribitylamino)uracil (R00066, EC 2.5.1.9). Catalysed by riboflavin synthase: ribE (LCK_00763).
Step 8: Riboflavin => FMN. ATP + Riboflavin <=> ADP + FMN (R00549, EC 2.7.1.26). Catalysed by riboflavin kinase / FMN adenylyltransferase: ribF (LCK_01094).
Step 9: FMN => FAD. ATP + FMN <=> Diphosphate + FAD (R00161, EC 2.7.7.2). Catalysed by riboflavin kinase / FMN adenylyltransferase: ribF.

## Reaction sequence 7 (genes listed for only part of it)
Step 1: Malonyl-[acyl-carrier protein] => Malonyl-[acp] methyl ester. Reaction R09543. No gene is listed for this step.
Step 2: Malonyl-[acp] methyl ester => 3-Ketoglutaryl-[acp] methyl ester. Malonyl-[acp] methyl ester + Malonyl-[acyl-carrier protein] <=> 3-Ketoglutaryl-[acp] methyl ester + CO2 + Acyl-carrier protein (R10115, EC 2.3.1.179). Catalysed by 3-oxoacyl-[acyl-carrier-protein] synthase II: fabF (LCK_00306).
Step 3: 3-Ketoglutaryl-[acp] methyl ester => 3-Hydroxyglutaryl-[acp] methyl ester. 3-Ketoglutaryl-[acp] methyl ester + NADPH + H+ <=> 3-Hydroxyglutaryl-[acp] methyl ester + NADP+ (R10116, EC 1.1.1.100). Catalysed by 3-oxoacyl-[acyl-carrier protein] reductase: LCK_00305, LCK_00746, LCK_01398.
Step 4: 3-Hydroxyglutaryl-[acp] methyl ester => Enoylglutaryl-[acp] methyl ester. 3-Hydroxyglutaryl-[acp] methyl ester <=> Enoylglutaryl-[acp] methyl ester + H2O (R10117, EC 4.2.1.59). Catalysed by 3-hydroxyacyl-[acyl-carrier-protein] dehydratase: fabZ1 (LCK_00299), fabZ2 (LCK_00308).
Step 5: Enoylglutaryl-[acp] methyl ester => Glutaryl-[acp] methyl ester. Enoylglutaryl-[acp] methyl ester + NADPH + H+ <=> Glutaryl-[acp] methyl ester + NADP+ (R10118, EC 1.3.1.10). Catalysed by enoyl-[acyl-carrier protein] reductase I: fabI (LCK_00827).
Step 6: Glutaryl-[acp] methyl ester => 3-Ketopimeloyl-[acp] methyl ester. Glutaryl-[acp] methyl ester + Malonyl-[acyl-carrier protein] <=> 3-Ketopimeloyl-[acp] methyl ester + CO2 + Acyl-carrier protein (R10119, EC 2.3.1.179). Catalysed by 3-oxoacyl-[acyl-carrier-protein] synthase II: fabF.
Step 7: 3-Ketopimeloyl-[acp] methyl ester => 3-Hydroxypimeloyl-[acp] methyl ester. 3-Ketopimeloyl-[acp] methyl ester + NADPH + H+ <=> 3-Hydroxypimeloyl-[acp] methyl ester + NADP+ (R10120, EC 1.1.1.100). Catalysed by 3-oxoacyl-[acyl-carrier protein] reductase: LCK_00305, LCK_00746, LCK_01398.
Step 8: 3-Hydroxypimeloyl-[acp] methyl ester => Enoylpimeloyl-[acp] methyl ester. 3-Hydroxypimeloyl-[acp] methyl ester <=> Enoylpimeloyl-[acp] methyl ester + H2O (R10121, EC 4.2.1.59). Catalysed by 3-hydroxyacyl-[acyl-carrier-protein] dehydratase: fabZ1, fabZ2.
Step 9: Enoylpimeloyl-[acp] methyl ester => Pimeloyl-[acyl-carrier protein] methyl ester. Enoylpimeloyl-[acp] methyl ester + NADPH + H+ <=> Pimeloyl-[acyl-carrier protein] methyl ester + NADP+ (R10122, EC 1.3.1.10). Catalysed by enoyl-[acyl-carrier protein] reductase I: fabI.
Step 10: Pimeloyl-[acyl-carrier protein] methyl ester => Pimeloyl-[acyl-carrier protein]. Reaction R09725. No gene is listed for this step.

## Reaction sequence 8 (genes listed for only part of it)
Step 1: GTP => 2,5-Diamino-6-(5-phospho-D-ribosylamino)pyrimidin-4(3H)-one. Reaction R00425 (ribA), as in step 1 of reaction sequence 6.
Step 2: 2,5-Diamino-6-(5-phospho-D-ribosylamino)pyrimidin-4(3H)-one => Dihydroneopterin phosphate. Reaction R11072. No gene is listed for this step.
Step 3: Dihydroneopterin phosphate => 7,8-Dihydroneopterin. Reaction R04621. No gene is listed for this step.
Step 4: 7,8-Dihydroneopterin => 6-(Hydroxymethyl)-7,8-dihydropterin. 7,8-Dihydroneopterin <=> Glycolaldehyde + 6-(Hydroxymethyl)-7,8-dihydropterin (R03504, EC 4.1.2.25). Catalysed by 7,8-dihydroneopterin aldolase/epimerase/oxygenase: folB (LCK_00969).
Step 5: 6-(Hydroxymethyl)-7,8-dihydropterin => 6-Hydroxymethyl-7,8-dihydropterin diphosphate. ATP + 6-(Hydroxymethyl)-7,8-dihydropterin <=> AMP + 6-Hydroxymethyl-7,8-dihydropterin diphosphate (R03503, EC 2.7.6.3). Catalysed by 2-amino-4-hydroxy-6-hydroxymethyldihydropteridine diphosphokinase: folK (LCK_00968).
Step 6: From the product of step 4: 6-(Hydroxymethyl)-7,8-dihydropterin => Dihydropteroate. 6-(Hydroxymethyl)-7,8-dihydropterin + 4-Aminobenzoate <=> Dihydropteroate + H2O (R03066, EC 2.5.1.15). Catalysed by dihydropteroate synthase: folP (LCK_00964).
Step 7: From the product of step 5: 6-Hydroxymethyl-7,8-dihydropterin diphosphate => Dihydropteroate. 6-Hydroxymethyl-7,8-dihydropterin diphosphate + 4-Aminobenzoate <=> Diphosphate + Dihydropteroate (R03067, EC 2.5.1.15). Catalysed by dihydropteroate synthase: folP.
Step 8: Dihydropteroate => Dihydrofolate. ATP + Dihydropteroate + L-Glutamate <=> ADP + Orthophosphate + Dihydrofolate (R02237, EC 6.3.2.12, 6.3.2.17). Catalysed by dihydrofolate synthase / folylpolyglutamate synthase: folC1 (LCK_00367), folC2 (LCK_00966), folC3 (LCK_01016).
Step 9: Dihydrofolate <=> Tetrahydrofolate. Tetrahydrofolate + NAD+ <=> Dihydrofolate + NADH + H+ (R00936, EC 1.5.1.3). Catalysed by dihydrofolate reductase: folA (LCK_00692). Alternatively: Tetrahydrofolate + NADP+ <=> Dihydrofolate + NADPH + H+ (R00939, EC 1.5.1.3). Catalysed by dihydrofolate reductase: folA.

## Reaction sequence 9
Step 1: L-Glutamine => Carbamoyl phosphate. 2 ATP + L-Glutamine + HCO3- + H2O <=> 2 ADP + Orthophosphate + L-Glutamate + Carbamoyl phosphate (R00575, EC 6.3.5.5). Catalysed by carbamoyl-phosphate synthase large subunit: LCK_00999, pyrAB (LCK_01113); carbamoyl-phosphate synthase small subunit: pyrAA1 (LCK_01000), pyrAA2 (LCK_01114).
Step 2: Carbamoyl phosphate => N-Carbamoyl-L-aspartate. Carbamoyl phosphate + L-Aspartate <=> Orthophosphate + N-Carbamoyl-L-aspartate (R01397, EC 2.1.3.2). Catalysed by aspartate carbamoyltransferase catalytic subunit: pyrB (LCK_01002).
Step 3: N-Carbamoyl-L-aspartate => (S)-Dihydroorotate. (S)-Dihydroorotate + H2O <=> N-Carbamoyl-L-aspartate (R01993, EC 3.5.2.3). Catalysed by dihydroorotase: pyrC (LCK_01001).
Step 4: (S)-Dihydroorotate => Orotate. (S)-Dihydroorotate + NAD+ <=> Orotate + H+ + NADH (R01869, EC 1.3.1.14). Catalysed by dihydroorotate dehydrogenase (NAD+) catalytic subunit: pyrDB (LCK_00998).
Step 5: Orotate + 5-Phospho-alpha-D-ribose 1-diphosphate => Orotidine 5'-phosphate. Orotidine 5'-phosphate + Diphosphate <=> Orotate + 5-Phospho-alpha-D-ribose 1-diphosphate (R01870, EC 2.4.2.10). Catalysed by orotate phosphoribosyltransferase: pyrE (LCK_00996).
Step 6: Orotidine 5'-phosphate => UMP. Orotidine 5'-phosphate <=> UMP + CO2 (R00965, EC 4.1.1.23). Catalysed by orotidine-5'-phosphate decarboxylase: pyrF (LCK_00997).

## Further reactions
- L-Glutamate => L-Glutamyl-tRNA(Glu). tRNA(Glu) + L-Glutamate + ATP <=> L-Glutamyl-tRNA(Glu) + Diphosphate + AMP (R05578, EC 6.1.1.24). Catalysed by nondiscriminating glutamyl-tRNA synthetase: gltX (LCK_00160).
- 4-Amino-2-methyl-5-(phosphooxymethyl)pyrimidine => 4-Amino-5-hydroxymethyl-2-methylpyrimidine diphosphate. ATP + 4-Amino-2-methyl-5-(phosphooxymethyl)pyrimidine <=> ADP + 4-Amino-5-hydroxymethyl-2-methylpyrimidine diphosphate (R04509, EC 2.7.4.7). Catalysed by hydroxymethylpyrimidine/phosphomethylpyrimidine kinase: thiD (LCK_00281).
- 4-Amino-5-hydroxymethyl-2-methylpyrimidine diphosphate + 2-(2-Carboxy-4-methylthiazol-5-yl)ethyl phosphate => Thiamin monophosphate. 4-Amino-5-hydroxymethyl-2-methylpyrimidine diphosphate + 2-(2-Carboxy-4-methylthiazol-5-yl)ethyl phosphate <=> Thiamin monophosphate + Diphosphate + CO2 (R10712, EC 2.5.1.3). Catalysed by thiamine-phosphate pyrophosphorylase: thiE (LCK_00282).
- 2-Methoxy-6-all-trans-polyprenyl-1,4-benzoquinol => 5-Methoxy-2-methyl-3-(all-trans-polyprenyl)benzene-1,4-diol. S-Adenosyl-L-methionine + 2-Methoxy-6-all-trans-polyprenyl-1,4-benzoquinol <=> S-Adenosyl-L-homocysteine + 5-Methoxy-2-methyl-3-(all-trans-polyprenyl)benzene-1,4-diol (R09737, EC 2.1.1.201). Catalysed by demethylmenaquinone methyltransferase / 2-methoxy-6-polyprenyl-1,4-benzoquinol methylase: ubiE.
- Nicotinate D-ribonucleotide => Deamino-NAD+. ATP + Nicotinate D-ribonucleotide <=> Diphosphate + Deamino-NAD+ (R03005, EC 2.7.7.18). Catalysed by nicotinate-nucleotide adenylyltransferase: nadD (LCK_00395).
- Deamino-NAD+ => NAD+. ATP + Deamino-NAD+ + Ammonia <=> AMP + Diphosphate + NAD+ (R00189, EC 6.3.1.5). Catalysed by NAD+ synthase: nadE (LCK_00494).
- D-Fructose 6-phosphate => D-Mannose 6-phosphate. D-Mannose 6-phosphate <=> D-Fructose 6-phosphate (R00772, EC 5.3.1.8). Catalysed by mannose-6-phosphate isomerase: manA (LCK_01445).
- D-Glucose 1-phosphate => UDP-glucose. UTP + D-Glucose 1-phosphate <=> Diphosphate + UDP-glucose (R00289, EC 2.7.7.9). Catalysed by UTP--glucose-1-phosphate uridylyltransferase: galU (LCK_01251).
- 2-Oxo-3-hydroxy-4-phosphobutanoate <=> O-Phospho-4-hydroxy-L-threonine. O-Phospho-4-hydroxy-L-threonine + 2-Oxoglutarate <=> 2-Oxo-3-hydroxy-4-phosphobutanoate + L-Glutamate (R05085, EC 2.6.1.52). Catalysed by phosphoserine aminotransferase: serC (LCK_00557).
- 2-Dehydropantoate => (R)-Pantoate. (R)-Pantoate + NADP+ <=> 2-Dehydropantoate + NADPH + H+ (R02472, EC 1.1.1.169). Catalysed by 2-dehydropantoate 2-reductase: panE1 (LCK_00200), panE2 (LCK_01181).
- Thiamine => Thiamin diphosphate. ATP + Thiamine <=> AMP + Thiamin diphosphate (R00619, EC 2.7.6.2). Catalysed by thiamine pyrophosphokinase: LCK_00516.
- L-Valine <=> 3-Methyl-2-oxobutanoic acid. L-Valine + 2-Oxoglutarate <=> 3-Methyl-2-oxobutanoic acid + L-Glutamate (R01214, EC 2.6.1.42). Catalysed by branched-chain amino acid aminotransferase: ilvE (LCK_01024).
- L-Glutamate => gamma-L-Glutamyl-L-cysteine. ATP + L-Glutamate + L-Cysteine <=> ADP + Orthophosphate + gamma-L-Glutamyl-L-cysteine (R00894, EC 6.3.2.2). Catalysed by glutamate---cysteine ligase: LCK_00029.
- Phylloquinone => Phylloquinol. Phylloquinone + NADH + H+ <=> Phylloquinol + NAD+ (R03816, EC 1.6.5.2). Catalysed by NAD(P)H dehydrogenase (quinone): LCK_00777; NAD(P)H dehydrogenase (quinone): LCK_00927.
- GTP => 7,8-Dihydroneopterin 3'-triphosphate. GTP + H2O <=> 7,8-Dihydroneopterin 3'-triphosphate + Formate (R00424, EC 3.5.4.16). Catalysed by GTP cyclohydrolase IA: folE (LCK_00967).
- 4-Methyl-5-(2-phosphooxyethyl)thiazole + 4-Amino-5-hydroxymethyl-2-methylpyrimidine diphosphate => Thiamin monophosphate. 4-Amino-5-hydroxymethyl-2-methylpyrimidine diphosphate + 4-Methyl-5-(2-phosphooxyethyl)thiazole <=> Diphosphate + Thiamin monophosphate (R03223, EC 2.5.1.3). Catalysed by thiamine-phosphate pyrophosphorylase: thiE.
- Menaquinone => Menaquinol. Menaquinone + H+ + NADH <=> Menaquinol + NAD+ (R02964, EC 1.6.5.2). Catalysed by NAD(P)H dehydrogenase (quinone): LCK_00777; NAD(P)H dehydrogenase (quinone): LCK_00927.
- NAD+ => NADP+. ATP + NAD+ <=> ADP + NADP+ (R00104, EC 2.7.1.23). Catalysed by NAD+ kinase: ppnK (LCK_01173).
- Dihydrofolate <=> Folate. Dihydrofolate + NAD+ <=> Folate + NADH + H+ (R02235, EC 1.5.1.3). Catalysed by dihydrofolate reductase: folA.
- Folate => Tetrahydrofolate. Tetrahydrofolate + 2 NAD+ <=> Folate + 2 NADH + 2 H+ (R00937, EC 1.5.1.3). Catalysed by dihydrofolate reductase: folA.
- Tetrahydrofolate <=> THF-L-glutamate. ATP + Tetrahydrofolate + L-Glutamate <=> ADP + Orthophosphate + THF-L-glutamate (R00942, EC 6.3.2.17). Catalysed by dihydrofolate synthase / folylpolyglutamate synthase: folC1, folC2, folC3.
- Folate => Tetrahydrofolate. Tetrahydrofolate + 2 NADP+ <=> Folate + 2 NADPH + 2 H+ (R00940, EC 1.5.1.3). Catalysed by dihydrofolate reductase: folA.
- Dihydrofolate <=> Folate. Dihydrofolate + NADP+ <=> Folate + NADPH + H+ (R02236, EC 1.5.1.3). Catalysed by dihydrofolate reductase: folA.
- Thiamine => 5-(2-Hydroxyethyl)-4-methylthiazole + 4-Amino-5-hydroxymethyl-2-methylpyrimidine. Thiamine + H2O <=> 4-Amino-5-hydroxymethyl-2-methylpyrimidine + 5-(2-Hydroxyethyl)-4-methylthiazole + H+ (R02133, EC 3.5.99.2). Catalysed by thiaminase (transcriptional activator TenA): LCK_01393.
- 4-Amino-5-hydroxymethyl-2-methylpyrimidine => 4-Amino-2-methyl-5-(phosphooxymethyl)pyrimidine. ATP + 4-Amino-5-hydroxymethyl-2-methylpyrimidine <=> ADP + 4-Amino-2-methyl-5-(phosphooxymethyl)pyrimidine (R03471, EC 2.7.1.49). Catalysed by hydroxymethylpyrimidine/phosphomethylpyrimidine kinase: thiD.
- 5-(2-Hydroxyethyl)-4-methylthiazole => 4-Methyl-5-(2-phosphooxyethyl)thiazole. ATP + 5-(2-Hydroxyethyl)-4-methylthiazole <=> ADP + 4-Methyl-5-(2-phosphooxyethyl)thiazole (R04448, EC 2.7.1.50). Catalysed by hydroxyethylthiazole kinase: thiM (LCK_00280).
- Enzyme N6-(dihydrolipoyl)lysine <=> Enzyme N6-(lipoyl)lysine. Enzyme N6-(dihydrolipoyl)lysine + NAD+ <=> Enzyme N6-(lipoyl)lysine + NADH + H+ (R07618, EC 1.8.1.4). Catalysed by dihydrolipoyl dehydrogenase: lpdA (LCK_00427).
- Pyridoxal <=> Pyridoxal phosphate. ATP + Pyridoxal <=> ADP + Pyridoxal phosphate (R00174, EC 2.7.1.35). Catalysed by pyridoxine kinase: LCK_00955.
- L-Methionine => S-Adenosyl-L-methionine. Orthophosphate + Diphosphate + S-Adenosyl-L-methionine <=> ATP + L-Methionine + H2O (R00177, EC 2.5.1.6). Catalysed by S-adenosylmethionine synthetase: metK (LCK_01370).
- Nicotinate => Nicotinate D-ribonucleotide. Nicotinate D-ribonucleotide + Diphosphate + ADP + Orthophosphate <=> Nicotinate + 5-Phospho-alpha-D-ribose 1-diphosphate + ATP + H2O + H+ (R01724, EC 6.3.4.21). Catalysed by nicotinate phosphoribosyltransferase: nadC (LCK_00495).
- Pyridoxine <=> Pyridoxine phosphate. ATP + Pyridoxine <=> ADP + Pyridoxine phosphate (R01909, EC 2.7.1.35). Catalysed by pyridoxine kinase: LCK_00955.
- Octanoic acid => [Lipoyl-carrier protein E2]-N6-octanoyl-L-lysine. ATP + Octanoic acid + Lipoyl-carrier protein E2 <=> [Lipoyl-carrier protein E2]-N6-octanoyl-L-lysine + AMP + Diphosphate (R12429, EC 6.3.1.20). Catalysed by lipoate---protein ligase: lplL (LCK_00423).
- 7,8-Dihydrobiopterin => Tetrahydrobiopterin. Tetrahydrobiopterin + NADP+ <=> 7,8-Dihydrobiopterin + NADPH + H+ (R11765, EC 1.5.1.3). Catalysed by dihydrofolate reductase: folA.
- THF-polyglutamate <=> THF-polyglutamate. ATP + THF-polyglutamate(n) + L-Glutamate <=> ADP + Orthophosphate + THF-polyglutamate(n+1) (R04241, EC 6.3.2.17). Catalysed by dihydrofolate synthase / folylpolyglutamate synthase: folC1, folC2, folC3.

Name of this pathway: Biosynthesis of cofactors - Leuconostoc citreum
KEGG pathway lci01240
Class: Pathway map

## Modules complete in this genome
- Adenine ribonucleotide biosynthesis, IMP => ADP,ATP (M00049)
- Pyrimidine ribonucleotide biosynthesis, UMP => UDP/UTP,CDP/CTP (M00052)
- C1-unit interconversion, prokaryotes (M00140)
- Menaquinone biosynthesis, chorismate (+ polyprenyl-PP) => menaquinol (M00116)
- Coenzyme A biosynthesis, pantothenate => CoA (M00120)
